One subsystem of SRR22360819_bin.13 (ParkinsonLab/Chicken_microbiome), a genome-scale metabolic model of an organism or community that the file does not name: 3 reactions and 2 genes.

1. L-Tryptophan:2-oxoglutarate aminotransferase, EC 2.6.1.1, 2.6.1.57, 2.6.1.27
   2-Oxoglutarate + L-Tryptophan <=> L-Glutamate + Indolepyruvate  (cytosol)
   Genes: k141_131789_1378_2529 or k141_174212_25976_24801

2. L-Phenylalanine:2-oxoglutarate aminotransferase, EC 2.6.1.1, 2.6.1.57, 2.6.1.27
   2-Oxoglutarate + L-Phenylalanine <=> L-Glutamate + Phenylpyruvate  (cytosol)
   Genes: k141_131789_1378_2529 or k141_174212_25976_24801

3. 5-Hydroxy-L-tryptophan:2-oxoglutarate aminotransferase, EC 2.6.1.1, 2.6.1.57, 2.6.1.27
   2-Oxoglutarate + 5-Hydroxy-L-tryptophan <=> L-Glutamate + 5-Hydroxyindolepyruvate  (cytosol)
   Genes: k141_131789_1378_2529 or k141_174212_25976_24801

Subsystem: L-phenylalanine degradation II (anaerobic)